Cardiolipin Biosynthesis CL(i-16:0/17:0/17:0/a-17:0) (SMP0317884, PW323552)

Organism: Mus musculus
Category: Metabolite Pathway / Metabolic
Propagated by homology from PW239557

Summary:
Cardiolipin (CL) is an important component of the inner mitochondrial membrane where it constitutes about 20% of the total lipid composition. It is essential for the optimal function of numerous enzymes that are involved in mitochondrial energy metabolism (Wikipedia). Cardiolipin biosynthesis occurs mainly in the mitochondria, but there also exists an alternative synthesis route for CDP-diacylglycerol that takes place in the endoplasmic reticulum. This second route may supplement this pathway. All membrane-localized enzymes are coloured dark green in the image. First, dihydroxyacetone phosphate (or glycerone phosphate) from glycolysis is used by the cytosolic enzyme glycerol-3-phosphate dehydrogenase [NAD(+)] to synthesize sn-glycerol 3-phosphate. Second, the mitochondrial outer membrane enzyme glycerol-3-phosphate acyltransferase esterifies an acyl-group to the sn-1 position of sn-glycerol 3-phosphate to form 1-acyl-sn-glycerol 3-phosphate (lysophosphatidic acid or LPA). Third, the enzyme 1-acyl-sn-glycerol-3-phosphate acyltransferase converts LPA into phosphatidic acid (PA or 1,2-diacyl-sn-glycerol 3-phosphate) by esterifying an acyl-group to the sn-2 position of the glycerol backbone. PA is then transferred to the inner mitochondrial membrane to continue cardiolipin synthesis. Fourth, magnesium-dependent phosphatidate cytidylyltransferase catalyzes the conversion of PA into CDP-diacylglycerol. Fifth, CDP-diacylglycerol--glycerol-3-phosphate 3-phosphatidyltransferase synthesizes phosphatidylglycerophosphate (PGP). Sixth, phosphatidylglycerophosphatase and protein-tyrosine phosphatase dephosphorylates PGP to form phosphatidylglycerol (PG). Last, cardiolipin synthase catalyzes the synthesis of cardiolipin by transferring a phosphatidyl group from a second CDP-diacylglycerol to PG. It requires a divalent metal cation cofactor.

Reactions among these elements:
1. Dihydroxyacetone phosphate + NADH => Glycerol 3-phosphate + NAD; catalyst: Glycerol-3-phosphate dehydrogenase [NAD(+)], cytoplasmic (Gpd1)

Proteins:
Glycerol-3-phosphate dehydrogenase [NAD(+)], cytoplasmic (Gpd1, P13707); Glycerol-3-phosphate dehydrogenase [NAD(+)], cytoplasmic (Gpd1, Q5DTS5); 1-Acyl-sn-glycerol-3-phosphate acyltransferase epsilon (Agpat5, Q9D1E8); 1-acyl-sn-glycerol-3-phosphate acyltransferase epsilon (Agpat5, Q8CGN6); Phosphatidate cytidylyltransferase 2 (Cds2, Q99L43); Phosphatidate cytidylyltransferase 2 (Cds2, Q6NSU1); CDP-diacylglycerol--glycerol-3-phosphate 3-phosphatidyltransferase, mitochondrial (Pgs1, Q8BHF7); CDP-diacylglycerol--glycerol-3-phosphate 3-phosphatidyltransferase, mitochondrial (Pgs1, Q8R4R7); Phosphatidylglycerophosphatase and protein-tyrosine phosphatase 1 (Ptpmt1, Q66GT5); Phosphatidylglycerophosphatase and protein-tyrosine phosphatase 1 (Ptpmt1, Q9D622); Glycerol-3-phosphate acyltransferase; Cardiolipin synthase

Genes in the diagram:
Gpam, Crls1

Metabolites:
Coenzyme A; Cytidine monophosphate; Cytidine triphosphate; Dihydroxyacetone phosphate; Glycerol 3-phosphate; Heptadecanoyl-CoA; Hydrogen Ion; Isohexadecanoyl-CoA; NAD; NADH; PG(16:0/16:0); Phosphate; Pyrophosphate; Water

References:
PMID 3027100, PMID 3755721, PMID 3015943, PMID 1721057, PMID 16682971, PMID 16141072